Pathway: Glycolysis / Gluconeogenesis - Nocardioides sp. TF02-7
KEGG pathway nof00010
Organism: Nocardioides sp. TF02-7 (Prokaryotes > Bacteria > Actinomycetota > Nocardioides)
Genes are placed on KEGG's reference pathway by orthology. The organism may not use every step.
Only part of this genome's gene assignments is listed here.
Class: Metabolism > Carbohydrate metabolism

Glycolysis is the process of converting glucose into pyruvate and generating small amounts of ATP (energy) and NADH (reducing power). It is a central pathway that produces important precursor metabolites: six-carbon compounds of glucose-6P and fructose-6P and three-carbon compounds of glycerone-P, glyceraldehyde-3P, glycerate-3P, phosphoenolpyruvate, and pyruvate. Acetyl-CoA, another important precursor metabolite, is produced by oxidative decarboxylation of pyruvate. When the enzyme genes of this pathway are examined in completely sequenced genomes, the reaction steps of three-carbon compounds from glycerone-P to pyruvate form a conserved core module, which is found in almost all organisms and which sometimes contains operon structures in bacterial genomes. Gluconeogenesis is a synthesis pathway of glucose from noncarbohydrate precursors. It is essentially a reversal of glycolysis with minor variations of alternative paths.

Gluconeogenesis, oxaloacetate => fructose-6P (module M00003, partly present)
Step 1: Oxaloacetate => Phosphoenolpyruvate. GTP + Oxaloacetate <=> GDP + Phosphoenolpyruvate + CO2 (R00431, EC 4.1.1.32). Catalysed by phosphoenolpyruvate carboxykinase (GTP): MF408_10890. Alternatively: ITP + Oxaloacetate <=> IDP + Phosphoenolpyruvate + CO2 (R00726, EC 4.1.1.32). Catalysed by phosphoenolpyruvate carboxykinase (GTP): MF408_10890.
Step 2: Phosphoenolpyruvate <=> 2-Phospho-D-glycerate. 2-Phospho-D-glycerate <=> Phosphoenolpyruvate + H2O (R00658, EC 4.2.1.11). Catalysed by enolase 1/2/3: eno (MF408_16950).
Step 3: 2-Phospho-D-glycerate <=> 3-Phospho-D-glycerate. Reaction R01518.
Step 4: 3-Phospho-D-glycerate <=> 3-Phospho-D-glyceroyl phosphate. Reaction R01512.
Step 5: 3-Phospho-D-glyceroyl phosphate <=> D-Glyceraldehyde 3-phosphate. D-Glyceraldehyde 3-phosphate + Orthophosphate + NAD+ <=> 3-Phospho-D-glyceroyl phosphate + NADH + H+ (R01061, EC 1.2.1.12). Catalysed by glyceraldehyde 3-phosphate dehydrogenase (phosphorylating): gap (MF408_21435).
Step 6: D-Glyceraldehyde 3-phosphate <=> Glycerone phosphate (R01015, EC 5.3.1.1). Catalysed by triosephosphate isomerase (TIM): tpiA (MF408_21445).
Step 7: Glycerone phosphate + D-Glyceraldehyde 3-phosphate <=> D-Fructose 1,6-bisphosphate. D-Fructose 1,6-bisphosphate <=> Glycerone phosphate + D-Glyceraldehyde 3-phosphate (R01068, EC 4.1.2.13). Catalysed by fructose-bisphosphate aldolase, class II: fbaA (MF408_12110).
Step 8: D-Fructose 1,6-bisphosphate => D-Fructose 6-phosphate. D-Fructose 1,6-bisphosphate + H2O <=> D-Fructose 6-phosphate + Orthophosphate (R00762, EC 3.1.3.11). Catalysed by fructose-1,6-bisphosphatase II: glpX (MF408_14875).

Glycolysis (Embden-Meyerhof pathway), glucose => pyruvate (module M00001, partly present)
Step 1: alpha-D-Glucose => alpha-D-Glucose 6-phosphate. ATP + alpha-D-Glucose <=> ADP + alpha-D-Glucose 6-phosphate (R01786, EC 2.7.1.2). Catalysed by glucokinase: MF408_03925.
Step 2: alpha-D-Glucose 6-phosphate <=> D-Fructose 6-phosphate. Reaction R13199.
Step 3: D-Fructose 6-phosphate => D-Fructose 1,6-bisphosphate. Reaction R00756 or R05805.
Step 4: D-Fructose 1,6-bisphosphate <=> Glycerone phosphate + D-Glyceraldehyde 3-phosphate. Reaction R01068 (fbaA), as in step 7 of module M00003.
Step 5: Glycerone phosphate <=> D-Glyceraldehyde 3-phosphate. Reaction R01015 (tpiA), as in step 6 of module M00003.
Step 6: D-Glyceraldehyde 3-phosphate <=> 3-Phospho-D-glyceroyl phosphate. Reaction R01061 (gap), as in step 5 of module M00003.
Step 7: 3-Phospho-D-glyceroyl phosphate <=> 3-Phospho-D-glycerate. Reaction R01512.
Step 8: 3-Phospho-D-glycerate <=> 2-Phospho-D-glycerate. Reaction R01518.
Step 9: 2-Phospho-D-glycerate <=> Phosphoenolpyruvate. Reaction R00658 (eno), as in step 2 of module M00003.
Step 10: Phosphoenolpyruvate => Pyruvate. ATP + Pyruvate <=> ADP + Phosphoenolpyruvate (R00200, EC 2.7.1.40). Catalysed by pyruvate kinase: pyk (MF408_19715).

Further reactions
* Enzyme N6-(dihydrolipoyl)lysine <=> Enzyme N6-(lipoyl)lysine. Enzyme N6-(dihydrolipoyl)lysine + NAD+ <=> Enzyme N6-(lipoyl)lysine + NADH + H+ (R07618, EC 1.8.1.4). Catalysed by dihydrolipoyl dehydrogenase: lpdA (MF408_23835).
* beta-D-Glucose => beta-D-Glucose 6-phosphate. ATP + beta-D-Glucose <=> ADP + beta-D-Glucose 6-phosphate (R01600, EC 2.7.1.2). Catalysed by glucokinase: MF408_03925.
* Ethanol <=> Acetaldehyde. Ethanol + NAD+ <=> Acetaldehyde + NADH + H+ (R00754, EC 1.1.1.1). Catalysed by alcohol dehydrogenase, propanol-preferring: adhP (MF408_17960).
